One subsystem of Zea_mays_SEED_model (dengxiao01/model_contorl), a genome-scale metabolic model of Zea mays: 10 reactions and 7 genes.
The model file names no subsystems; reactions are grouped by the subsystem or pathway that their identifiers have in BiGG, VMH, KEGG or MetaCyc, so a group may be only a fragment of its pathway.

- ATP + PRPP -> PPi + H+ + Phosphoribosyl-ATP in the stroma_0. 1 5 phospho D ribosyl ATP diphosphate phospho alpha D ribosyl transferase d0 (EC 2.4.2.17), encoded by LOC100193253 [GRMZM2G068862_T01].
- H2O + Phosphoribosyl-ATP -> PPi + 2 H+ + Phosphoribosyl-AMP in the stroma_0. Phosphoribosyl-ATP pyrophosphohydrolase (EC 3.6.1.31), encoded by LOC100284200 [GRMZM2G082214_T01].
- H2O + Phosphoribosyl-AMP <-> phosphoribosylformiminoaicar-phosphate in the stroma_0. 1-(5-phospho-D-ribosyl)-AMP 1,6-hydrolase (EC 3.5.4.19), encoded by LOC100284200 [GRMZM2G082214_T01].
- H+ + phosphoribosylformiminoaicar-phosphate <-> phosphoribulosylformimino-AICAR-phosphate in the stroma_0. N 5 Phospho D ribosylformimino 5 amino 1 5 phospho D ribosyl 4 imidazolecarboxamide ketol isomerase d0 (EC 5.3.1.16), encoded by LOC100286090 [GRMZM2G036543_T01].
- L-Glutamine + phosphoribulosylformimino-AICAR-phosphate -> L-Glutamate + 2 H+ + D-erythro-imidazol-glycerol-phosphate + AICAR in the stroma_0. Imidazole-glycerol-3-phosphate synthase (EC 2.4.2.-, 4.1.3.-, 4.3.2.10), encoded by unknown gene.
- 2-Oxoglutarate + L-histidinol-phosphate <-> L-Glutamate + imidazole acetol-phosphate in the stroma_0. 5-Amino-2-oxopentanoate:2-oxoglutarate aminotransferase (EC 2.6.1.9), encoded by LOC100191987 [GRMZM2G170595_T01].
- D-erythro-imidazol-glycerol-phosphate -> H2O + imidazole acetol-phosphate in the stroma_0. D-erythro-1-(Imidazol-4-yl)glycerol 3-phosphate hydro-lyase (EC 4.2.1.19), encoded by LOC100194281 [GRMZM2G094255_T01].
- H2O + L-histidinol-phosphate <-> Phosphate + L-Histidinol in the stroma_0. L histidinol phosphate phosphatase d0 (EC 3.1.3.15), encoded by LOC100280816 [GRMZM2G029731_T01].
- NAD + L-Histidinol <-> NADH + H+ + L-Histidinal in the stroma_0. L-Histidinol:NAD+ oxidoreductase (EC 1.1.1.23), encoded by LOC100284964 [GRMZM2G058584_T01].
- H2O + NAD + L-Histidinal <-> NADH + 2 H+ + L-Histidine in the stroma_0. L-Histidinal:NAD+ oxidoreductase (EC 1.1.1.23), encoded by LOC100284964 [GRMZM2G058584_T01].

Subsystem: Histidine metabolism